One subsystem of workspaceTestingODEs20thAug (franciscozorrilla/Chalmers-iGEM2018), a genome-scale metabolic model of an organism or community that the file does not name: 75 reactions.

1. HMR_7373, EC 3.2.1.51
   H2O + keratan sulfate I <=> 6-deoxy-L-galactose + keratan sulfate I, degradation product 1  (extracellular)

2. HMR_7375, EC 3.2.1.51
   H2O + keratan sulfate I <=> 6-deoxy-L-galactose + keratan sulfate I, degradation product 1  (lysosome)

3. HMR_7376, EC 3.5.1.26
   H2O + keratan sulfate I, degradation product 1 <=> [protein]-L-asparagine + keratan sulfate I, degradation product 2  (lysosome)

4. HMR_7377, EC 3.2.1.96
   H2O + keratan sulfate I, degradation product 2 <=> keratan sulfate I, degradation product 3 + N-acetylglucosamine  (lysosome)

5. HMR_7378, EC 3.1.6.4, 3.2.1.18, 3.2.1.23, 3.4.16.5
   H2O + keratan sulfate I, degradation product 3 <=> keratan sulfate I, degradation product 4 + N-acetylneuraminate  (lysosome)

6. HMR_7379, EC 3.1.6.4, 3.2.1.18, 3.2.1.23, 3.4.16.5
   H2O + keratan sulfate I, degradation product 4 <=> keratan sulfate I, degradation product 5 + sulfate  (lysosome)

7. HMR_7380, EC 3.1.6.4, 3.2.1.18, 3.2.1.23, 3.4.16.5
   2 H2O + keratan sulfate I, degradation product 5 <=> 2 galactose + keratan sulfate I, degradation product 6  (lysosome)

8. HMR_7384, EC 3.1.6.4, 3.2.1.18, 3.2.1.23, 3.4.16.5
   H2O + keratan sulfate I, degradation product 8 <=> galactose + keratan sulfate I, degradation product 9  (lysosome)

9. HMR_7388, EC 3.1.6.4, 3.2.1.18, 3.2.1.23, 3.4.16.5
   H2O + keratan sulfate I, degradation product 11 <=> galactose + keratan sulfate I, degradation product 12  (lysosome)

10. HMR_7392, EC 3.1.6.4, 3.2.1.18, 3.2.1.23, 3.4.16.5
   H2O + keratan sulfate I, degradation product 14 <=> galactose + keratan sulfate I, degradation product 15  (lysosome)

11. HMR_7396, EC 3.1.6.4, 3.2.1.18, 3.2.1.23, 3.4.16.5
   H2O + keratan sulfate I, degradation product 17 <=> galactose + keratan sulfate I, degradation product 18  (lysosome)

12. HMR_7400, EC 3.1.6.4, 3.2.1.18, 3.2.1.23, 3.4.16.5
   H2O + keratan sulfate I, degradation product 20 <=> galactose + keratan sulfate I, degradation product 21  (lysosome)

13. HMR_7404, EC 3.1.6.4, 3.2.1.18, 3.2.1.23, 3.4.16.5
   H2O + keratan sulfate I, degradation product 23 <=> galactose + keratan sulfate I, degradation product 24  (lysosome)

14. HMR_7408, EC 3.1.6.4, 3.2.1.18, 3.2.1.23, 3.4.16.5
   H2O + keratan sulfate I, degradation product 26 <=> galactose + keratan sulfate I, degradation product 27  (lysosome)

15. HMR_7412, EC 3.1.6.4, 3.2.1.18, 3.2.1.23, 3.4.16.5
   H2O + keratan sulfate I, degradation product 29 <=> galactose + keratan sulfate I, degradation product 30  (lysosome)

16. HMR_7416, EC 3.1.6.4, 3.2.1.18, 3.2.1.23, 3.4.16.5
   H2O + keratan sulfate I, degradation product 32 <=> galactose + keratan sulfate I, degradation product 33  (lysosome)

17. HMR_7420, EC 3.1.6.4, 3.2.1.18, 3.2.1.23, 3.4.16.5
   H2O + keratan sulfate I, degradation product 35 <=> galactose + keratan sulfate I, degradation product 36  (lysosome)

18. HMR_7424, EC 3.1.6.4, 3.2.1.18, 3.2.1.23, 3.4.16.5
   H2O + keratan sulfate I, degradation product 38 <=> galactose + keratan sulfate I, degradation product 39  (lysosome)

19. HMR_7426, EC 3.1.6.4, 3.2.1.18, 3.2.1.23, 3.4.16.5
   H2O + keratan sulfate I, degradation product 40 <=> galactose + keratan sulfate I, degradation product 41  (lysosome)

20. HMR_7457, EC 3.1.6.4, 3.2.1.18, 3.2.1.23, 3.4.16.5
   2 H2O + keratan sulfate II (core 2-linked), degradation product 2 <=> 2 galactose + keratan sulfate II (core 2-linked), degradation product 3  (lysosome)

21. HMR_7461, EC 3.1.6.4, 3.2.1.18, 3.2.1.23, 3.4.16.5
   H2O + keratan sulfate II (core 2-linked), degradation product 5 <=> galactose + keratan sulfate II (core 2-linked), degradation product 6  (lysosome)

22. HMR_7465, EC 3.1.6.4, 3.2.1.18, 3.2.1.23, 3.4.16.5
   H2O + keratan sulfate II (core 2-linked), degradation product 8 <=> galactose + keratan sulfate II (core 2-linked), degradation product 9  (lysosome)

23. HMR_7467, EC 3.1.6.4, 3.2.1.18, 3.2.1.23, 3.4.16.5
   F1alpha + H2O <=> core 6 + galactose  (lysosome)

24. HMR_7468
   core 6 + H2O <=> N-acetylglucosamine + Tn-antigen  (lysosome)

25. HMR_7382, EC 3.2.1.52
   3 H2O + keratan sulfate I, degradation product 6 <=> keratan sulfate I, degradation product 8 + 2 N-acetylglucosamine + sulfate  (lysosome)

26. HMR_7383, EC 3.2.1.52
   2 H2O + keratan sulfate I, degradation product 7 <=> keratan sulfate I, degradation product 8 + 2 N-acetylglucosamine  (lysosome)

27. HMR_7386, EC 3.2.1.52
   H2O + keratan sulfate I, degradation product 10 <=> keratan sulfate I, degradation product 11 + N-acetylglucosamine  (lysosome)

28. HMR_7387, EC 3.2.1.52
   2 H2O + keratan sulfate I, degradation product 9 <=> keratan sulfate I, degradation product 11 + N-acetylglucosamine + sulfate  (lysosome)

29. HMR_7390, EC 3.2.1.52
   H2O + keratan sulfate I, degradation product 13 <=> keratan sulfate I, degradation product 14 + N-acetylglucosamine  (lysosome)

30. HMR_7391, EC 3.2.1.52
   2 H2O + keratan sulfate I, degradation product 12 <=> keratan sulfate I, degradation product 14 + N-acetylglucosamine + sulfate  (lysosome)

31. HMR_7394, EC 3.2.1.52
   H2O + keratan sulfate I, degradation product 16 <=> keratan sulfate I, degradation product 17 + N-acetylglucosamine  (lysosome)

32. HMR_7395, EC 3.2.1.52
   2 H2O + keratan sulfate I, degradation product 15 <=> keratan sulfate I, degradation product 17 + N-acetylglucosamine + sulfate  (lysosome)

33. HMR_7398, EC 3.2.1.52
   2 H2O + keratan sulfate I, degradation product 18 <=> keratan sulfate I, degradation product 20 + N-acetylglucosamine + sulfate  (lysosome)

34. HMR_7399, EC 3.2.1.52
   H2O + keratan sulfate I, degradation product 19 <=> keratan sulfate I, degradation product 20 + N-acetylglucosamine  (lysosome)

35. HMR_7402, EC 3.2.1.52
   H2O + keratan sulfate I, degradation product 22 <=> keratan sulfate I, degradation product 23 + N-acetylglucosamine  (lysosome)

36. HMR_7403, EC 3.2.1.52
   2 H2O + keratan sulfate I, degradation product 21 <=> keratan sulfate I, degradation product 23 + N-acetylglucosamine + sulfate  (lysosome)

37. HMR_7406, EC 3.2.1.52
   H2O + keratan sulfate I, degradation product 25 <=> keratan sulfate I, degradation product 26 + N-acetylglucosamine  (lysosome)

38. HMR_7407, EC 3.2.1.52
   2 H2O + keratan sulfate I, degradation product 24 <=> keratan sulfate I, degradation product 26 + N-acetylglucosamine + sulfate  (lysosome)

39. HMR_7410, EC 3.2.1.52
   H2O + keratan sulfate I, degradation product 28 <=> keratan sulfate I, degradation product 29 + N-acetylglucosamine  (lysosome)

40. HMR_7411, EC 3.2.1.52
   2 H2O + keratan sulfate I, degradation product 27 <=> keratan sulfate I, degradation product 29 + N-acetylglucosamine + sulfate  (lysosome)

41. HMR_7414, EC 3.2.1.52
   H2O + keratan sulfate I, degradation product 31 <=> keratan sulfate I, degradation product 32 + N-acetylglucosamine  (lysosome)

42. HMR_7415, EC 3.2.1.52
   2 H2O + keratan sulfate I, degradation product 30 <=> keratan sulfate I, degradation product 32 + N-acetylglucosamine + sulfate  (lysosome)

43. HMR_7418, EC 3.2.1.52
   2 H2O + keratan sulfate I, degradation product 33 <=> keratan sulfate I, degradation product 35 + N-acetylglucosamine + sulfate  (lysosome)

44. HMR_7419, EC 3.2.1.52
   H2O + keratan sulfate I, degradation product 34 <=> keratan sulfate I, degradation product 35 + N-acetylglucosamine  (lysosome)

45. HMR_7422, EC 3.2.1.52
   H2O + keratan sulfate I, degradation product 37 <=> keratan sulfate I, degradation product 38 + N-acetylglucosamine  (lysosome)

46. HMR_7423, EC 3.2.1.52
   2 H2O + keratan sulfate I, degradation product 36 <=> keratan sulfate I, degradation product 38 + N-acetylglucosamine + sulfate  (lysosome)

47. HMR_7425, EC 3.2.1.52
   H2O + keratan sulfate I, degradation product 39 <=> keratan sulfate I, degradation product 40 + N-acetylglucosamine  (lysosome)

48. HMR_7427, EC 3.2.1.52
   H2O + keratan sulfate I, degradation product 41 <=> (alpha-D-mannosyl)2-beta-D-mannosyl-N-acetylglucosamine + N-acetylglucosamine  (lysosome)

49. HMR_7459, EC 3.2.1.52
   2 H2O + keratan sulfate II (core 2-linked), degradation product 3 <=> keratan sulfate II (core 2-linked), degradation product 5 + N-acetylglucosamine + sulfate  (lysosome)

50. HMR_7460, EC 3.2.1.52
   H2O + keratan sulfate II (core 2-linked), degradation product 4 <=> keratan sulfate II (core 2-linked), degradation product 5 + N-acetylglucosamine  (lysosome)

51. HMR_7488, EC 3.2.1.52
   3 H2O + keratan sulfate II (core 4-linked), degradation product 3 <=> keratan sulfate II (core 2-linked), degradation product 5 + 2 N-acetylglucosamine + sulfate  (lysosome)

52. HMR_7489, EC 3.2.1.52
   2 H2O + keratan sulfate II (core 4-linked), degradation product 4 <=> keratan sulfate II (core 2-linked), degradation product 5 + 2 N-acetylglucosamine  (lysosome)

53. HMR_7462, EC 3.2.1.52
   2 H2O + keratan sulfate II (core 2-linked), degradation product 6 <=> keratan sulfate II (core 2-linked), degradation product 8 + N-acetylglucosamine + sulfate  (lysosome)

54. HMR_7464, EC 3.2.1.52
   H2O + keratan sulfate II (core 2-linked), degradation product 7 <=> keratan sulfate II (core 2-linked), degradation product 8 + N-acetylglucosamine  (lysosome)

55. HMR_7466, EC 3.2.1.52
   H2O + keratan sulfate II (core 2-linked), degradation product 9 <=> F1alpha + N-acetylglucosamine  (lysosome)

56. HMR_7381, EC 3.1.6.14
   H2O + keratan sulfate I, degradation product 6 <=> keratan sulfate I, degradation product 7 + sulfate  (lysosome)

57. HMR_7385, EC 3.1.6.14
   H2O + keratan sulfate I, degradation product 9 <=> keratan sulfate I, degradation product 10 + sulfate  (lysosome)

58. HMR_7389, EC 3.1.6.14
   H2O + keratan sulfate I, degradation product 12 <=> keratan sulfate I, degradation product 13 + sulfate  (lysosome)

59. HMR_7393, EC 3.1.6.14
   H2O + keratan sulfate I, degradation product 15 <=> keratan sulfate I, degradation product 16 + sulfate  (lysosome)

60. HMR_7397, EC 3.1.6.14
   H2O + keratan sulfate I, degradation product 18 <=> keratan sulfate I, degradation product 19 + sulfate  (lysosome)

61. HMR_7401, EC 3.1.6.14
   H2O + keratan sulfate I, degradation product 21 <=> keratan sulfate I, degradation product 22 + sulfate  (lysosome)

62. HMR_7405, EC 3.1.6.14
   H2O + keratan sulfate I, degradation product 24 <=> keratan sulfate I, degradation product 25 + sulfate  (lysosome)

63. HMR_7409, EC 3.1.6.14
   H2O + keratan sulfate I, degradation product 27 <=> keratan sulfate I, degradation product 28 + sulfate  (lysosome)

64. HMR_7413, EC 3.1.6.14
   H2O + keratan sulfate I, degradation product 30 <=> keratan sulfate I, degradation product 31 + sulfate  (lysosome)

65. HMR_7417, EC 3.1.6.14
   H2O + keratan sulfate I, degradation product 33 <=> keratan sulfate I, degradation product 34 + sulfate  (lysosome)

66. HMR_7421, EC 3.1.6.14
   H2O + keratan sulfate I, degradation product 36 <=> keratan sulfate I, degradation product 37 + sulfate  (lysosome)

67. HMR_7456, EC 3.1.6.4, 3.2.1.18, 3.2.1.23, 3.4.16.5
   H2O + keratan sulfate II (core 2-linked), degradation product 1 <=> keratan sulfate II (core 2-linked), degradation product 2 + sulfate  (lysosome)

68. HMR_7458, EC 3.1.6.14
   H2O + keratan sulfate II (core 2-linked), degradation product 3 <=> keratan sulfate II (core 2-linked), degradation product 4 + sulfate  (lysosome)

69. HMR_7463, EC 3.1.6.14
   H2O + keratan sulfate II (core 2-linked), degradation product 6 <=> keratan sulfate II (core 2-linked), degradation product 7 + sulfate  (lysosome)

70. HMR_7485, EC 3.1.6.4, 3.2.1.18, 3.2.1.23, 3.4.16.5
   H2O + keratan sulfate II (core 4-linked), degradation product 1 <=> keratan sulfate II (core 4-linked), degradation product 2 + sulfate  (lysosome)

71. HMR_7486, EC 3.1.6.4, 3.2.1.18, 3.2.1.23, 3.4.16.5
   2 H2O + keratan sulfate II (core 4-linked), degradation product 2 <=> 2 galactose + keratan sulfate II (core 4-linked), degradation product 3  (lysosome)

72. HMR_7487, EC 3.1.6.14
   H2O + keratan sulfate II (core 4-linked), degradation product 3 <=> keratan sulfate II (core 4-linked), degradation product 4 + sulfate  (lysosome)

73. Alpha-N-Acetylgalactosaminidase, EC 3.2.1.49
   Tn-antigen + UDP <=> [protein]-L-serine + UDP-N-acetyl-D-galactosamine  (lysosome)

74. HMR_7455, EC 3.1.6.4, 3.2.1.18, 3.2.1.23, 3.4.16.5
   H2O + keratan sulfate II (core 2-linked) <=> keratan sulfate II (core 2-linked), degradation product 1 + N-acetylneuraminate  (lysosome)

75. HMR_7484, EC 3.1.6.4, 3.2.1.18, 3.2.1.23, 3.4.16.5
   H2O + keratan sulfate II (core 4-linked) <=> keratan sulfate II (core 4-linked), degradation product 1 + N-acetylneuraminate  (lysosome)

Subsystem: Keratan sulfate degradation